One subsystem of enterocyte_VMH (Anna-cell/mimeco), a genome-scale metabolic model of Homo sapiens: 12 reactions.
The model file names no subsystems; reactions are grouped by the subsystem or pathway that their identifiers have in BiGG, VMH, KEGG or MetaCyc, so a group may be only a fragment of its pathway.

reaction | equation | compartment | EC | gene rule | PMID
binding of betaglucans with glycocholate in the intestinal lumen, reducing serum cholsterol levels. | beta-glucans + glycocholate -> beta glucan-glycocholate complex | extracellular space | - | - | -
binding of betaglucans with taurocholate in the intestinal lumen, reducing serum cholsterol levels. | beta-glucans + taurocholic acid -> beta glucan-taurocholic acid complex | extracellular space | - | - | -
binding of betaglucans with taurodeoxycholate in the intestinal lumen, reducing serum cholsterol levels. | beta-glucans + Taurodeoxycholic acid -> beta glucan-taurodeoxycholic acid complex | extracellular space | - | - | -
binding of guar gums with deoxyxholic acid in the intestinal lumen, reducing serum cholsterol levels. | deoxycholic acid + gums -> guar gum-deoxyxholic acid complex | extracellular space | - | - | -
binding of guar gums with glycocholate in the intestinal lumen, reducing serum cholsterol levels. | glycocholate + gums -> guar gum-glycocholate complex | extracellular space | - | - | -
binding of guar gums with taurocholate in the intestinal lumen, reducing serum cholsterol levels. | taurocholic acid + gums -> guar gum-taurocholic acid complex | extracellular space | - | - | -
binding of pectins with deoxycholic acid in the intestinal lumen, reducing serum cholsterol levels. | proton + deoxycholic acid + pectins -> pectin-deoxycholic acid complex | extracellular space | - | - | -
binding of pectins with glycocholate in the intestinal lumen, reducing serum cholsterol levels. | proton + glycocholate + pectins -> pectin-glycocholate complex | extracellular space | - | - | -
binding of pectins with taurocholate in the intestinal lumen, reducing serum cholsterol levels. | proton + taurocholic acid + pectins -> pectin-taurocholic acid complex | extracellular space | - | - | -
binding of psyllium with glycocholate in the intestinal lumen, reducing serum cholsterol levels. | glycocholate + psyllium -> psillium-glycocholic acid complex | extracellular space | - | - | -
binding of psyllium with taurocholate in the intestinal lumen, reducing serum cholsterol levels. | taurocholic acid + psyllium -> psyllium-taurocholic acid complex | extracellular space | - | - | -
binding of psyllium with taurodeoxycholate in the intestinal lumen, reducing serum cholsterol levels. | Taurodeoxycholic acid + psyllium -> psyllium-taurodeoxycholic acid complex | extracellular space | - | - | -

Subsystem: Dietary fiber binding